One subsystem of Mergem of Model Exported from COBRA Toolbox translated to bigg (mergem v1.1.0) (felipeg210303/GEMcompare), a genome-scale metabolic model of an organism or community that the file does not name: 5 reactions.
The model file names no subsystems; reactions are grouped by the subsystem or pathway that their identifiers have in BiGG, VMH, KEGG or MetaCyc, so a group may be only a fragment of its pathway.

1. coproporphyrinogen-III:oxygenoxidoreductase(coproporphyrin-forming)
   Coproporphyrinogen III + 3 O2 => CoproporphyrinIII + 3 Hydrogen peroxide  (cytoplasm)

2. Uroporphyrinogen decarboxylase (uroporphyrinogen I), EC 4.1.1.37
   4 H+ + Uroporphyrinogen I => 4 CO2 + Coproporphyrinogen I  (cytoplasm)

3. Glutamate-1-semialdehyde aminotransferase, EC 5.4.3.8
   L-Glutamate 1-semialdehyde => 5-Amino-4-oxopentanoate  (cytoplasm)

4. Glutamyl-tRNA synthetase, EC 6.1.1, 6.1.1.17, 6.1.1.24
   ATP + L-Glutamate + TRNA (Glu) => AMP + L-Glutamyl-tRNA(Glu) + Diphosphate  (cytoplasm)

5. Coproporphyrinogen oxidase (O2 required), EC 1.3.3.3
   Coproporphyrinogen III + 2 H+ + O2 => 2 CO2 + 2 H2O + Protoporphyrinogen IX  (cytoplasm)

Subsystem: Porphyrin and chlorophyll metabolism